One subsystem of filtered-Reactions.tbl (DriesClose/Validation-PaRMMoSaHN), a genome-scale metabolic model of an organism or community that the file does not name: 3 reactions and 3 genes.

- 2 Acetyl-CoA ⇌ CoA + Acetoacetyl-CoA in the cytosol. Acetyl-CoA:acetyl-CoA C-acetyltransferase (EC 2.3.1.16, 2.3.1.9), encoded by MAHDIM_08525 or MAHDIM_10125.
- H2O + Acetyl-CoA + Acetoacetyl-CoA → H+ + CoA + HMG-CoA in the cytosol. acetyl-CoA:acetoacetyl-CoA C-acetyltransferase (thioester-hydrolysing, carboxymethyl-forming) (EC 2.3.3.10, 4.1.3.5), encoded by MAHDIM_08530.
- Acetyl-CoA + Butyryl-CoA ⇌ CoA + 3-Oxohexanoyl-CoA in the cytosol. butanoyl-CoA:acetyl-CoA C-butanoyltransferase (EC 2.3.1.9, 2.3.1.16), encoded by MAHDIM_08525 or MAHDIM_10125.

Genes: MAHDIM_08525, MAHDIM_10125, MAHDIM_08530

Subsystem: ketogenesis